Cysteine and methionine metabolism - Lacticaseibacillus paracasei subsp. paracasei 8700:2
KEGG pathway lpi00270
Organism: Lacticaseibacillus paracasei subsp. paracasei 8700:2 (Prokaryotes > Bacteria > Bacilli > Lacticaseibacillus)
Derived from the reference map by orthology, which does not show that the pathway is active here.
Class: Metabolism > Amino acid metabolism

Cysteine and methionine are sulfur-containing amino acids. Cysteine is synthesized from serine through different pathways in different organism groups. In bacteria and plants, cysteine is converted from serine (via acetylserine) by transfer of hydrogen sulfide. In animals, methionine-derived homocysteine is used as sulfur source and its condensation product with serine (cystathionine) is converted to cysteine. Cysteine is metabolized to pyruvate in multiple routes. Methionine is an essential amino acid, which animals cannot synthesize. In bacteria and plants, methionine is synthesized from aspartate. S-Adenosylmethionine (SAM), synthesized from methionine and ATP, is a methyl group donor in many important transfer reactions including DNA methylation for regulation of gene expression. SAM may also be used to regenerate methionine in the methionine salvage pathway.

Cysteine biosynthesis, serine => cysteine (module M00021, complete in this genome)
1. L-Serine <=> O-Acetyl-L-serine. L-Serine + Acetyl-CoA <=> O-Acetyl-L-serine + CoA (R00586, EC 2.3.1.30). Catalysed by serine O-acetyltransferase: LBPG_02660.
2. O-Acetyl-L-serine + Hydrogen sulfide => L-Cysteine. O-Acetyl-L-serine + Hydrogen sulfide <=> L-Cysteine + Acetate (R00897, EC 2.5.1.47). Catalysed by cysteine synthase: LBPG_02661.

Methionine biosynthesis, aspartate => homoserine => methionine (module M00017, partly present)
1. L-Aspartate => 4-Phospho-L-aspartate. ATP + L-Aspartate <=> ADP + 4-Phospho-L-aspartate (R00480, EC 2.7.2.4). Catalysed by aspartate kinase: LBPG_01645, LBPG_02073.
2. 4-Phospho-L-aspartate => L-Aspartate 4-semialdehyde. L-Aspartate 4-semialdehyde + Orthophosphate + NADP+ <=> 4-Phospho-L-aspartate + NADPH + H+ (R02291, EC 1.2.1.11). Catalysed by aspartate-semialdehyde dehydrogenase: LBPG_01647.
3. L-Aspartate 4-semialdehyde <=> L-Homoserine. L-Homoserine + NAD+ <=> L-Aspartate 4-semialdehyde + NADH + H+ (R01773, EC 1.1.1.3). Catalysed by homoserine dehydrogenase: LBPG_02072. Alternatively: L-Homoserine + NADP+ <=> L-Aspartate 4-semialdehyde + NADPH + H+ (R01775, EC 1.1.1.3). Catalysed by homoserine dehydrogenase: LBPG_02072.
4. L-Homoserine <=> O-Succinyl-L-homoserine. Reaction R01777. No gene is listed for this step.
5. O-Succinyl-L-homoserine => L-Cystathionine. Reaction R03260. No gene is listed for this step.
6. From the product of step 3: L-Homoserine => O-Phospho-L-homoserine. ATP + L-Homoserine <=> ADP + O-Phospho-L-homoserine (R01771, EC 2.7.1.39). Catalysed by homoserine kinase: LBPG_02070.
7. O-Phospho-L-homoserine => L-Cystathionine. Reaction R13363. No gene is listed for this step.
8. L-Cystathionine => L-Homocysteine. L-Cystathionine + H2O <=> L-Homocysteine + Ammonia + Pyruvate (R01286, EC 4.4.1.13). Catalysed by cysteine-S-conjugate beta-lyase: LBPG_02663; cysteine-S-conjugate beta-lyase: LBPG_00064, LBPG_02471.
9. L-Homocysteine => L-Methionine. 5-Methyltetrahydropteroyltri-L-glutamate + L-Homocysteine <=> Tetrahydropteroyltri-L-glutamate + L-Methionine (R04405, EC 2.1.1.14). Catalysed by 5-methyltetrahydropteroyltriglutamate--homocysteine methyltransferase: LBPG_02684.

Cysteine biosynthesis, methionine => cysteine (module M00609, partly present)
1. L-Methionine => S-Adenosyl-L-methionine. Orthophosphate + Diphosphate + S-Adenosyl-L-methionine <=> ATP + L-Methionine + H2O (R00177, EC 2.5.1.6). Catalysed by S-adenosylmethionine synthetase: LBPG_00003.
2. S-Adenosyl-L-methionine => S-Adenosyl-L-homocysteine. Reaction R10404. No gene is listed for this step.
3. S-Adenosyl-L-homocysteine => S-Ribosyl-L-homocysteine. S-Adenosyl-L-homocysteine + H2O <=> S-Ribosyl-L-homocysteine + Adenine (R00194, EC 3.2.2.9). Catalysed by adenosylhomocysteine nucleosidase: LBPG_00539.
4. S-Ribosyl-L-homocysteine => L-Homocysteine. S-Ribosyl-L-homocysteine <=> (S)-4,5-Dihydroxypentane-2,3-dione + L-Homocysteine (R01291, EC 4.4.1.21). Catalysed by S-ribosylhomocysteine lyase: LBPG_02832.
5. L-Homocysteine => L-Cystathionine. Reaction R10305. No gene is listed for this step.
6. L-Cystathionine <=> L-Cysteine. Reaction R01001. No gene is listed for this step.

Further reactions
  5'-Methylthioadenosine => 5-Methylthio-D-ribose. 5'-Methylthioadenosine + H2O <=> Adenine + 5-Methylthio-D-ribose (R01401, EC 3.2.2.9). Catalysed by adenosylhomocysteine nucleosidase: LBPG_00539.
  2-Oxobutanoate <=> (S)-2-Aminobutanoate. (S)-2-Aminobutanoate + 2-Oxoglutarate <=> 2-Oxobutanoate + L-Glutamate (R10991, EC 2.6.1.42). Catalysed by branched-chain amino acid aminotransferase: LBPG_01957.
  (S)-2-Aminobutanoate => gamma-L-Glutamyl-L-2-aminobutyrate. ATP + L-Glutamate + (S)-2-Aminobutanoate <=> ADP + Orthophosphate + gamma-L-Glutamyl-L-2-aminobutyrate (R10993, EC 6.3.2.2). Catalysed by glutamate---cysteine ligase: LBPG_00623.
  L-Cysteine <=> Pyruvate. L-Cysteine + H2O <=> Hydrogen sulfide + Pyruvate + Ammonia (R00782, EC 4.4.1.13). Catalysed by cysteine-S-conjugate beta-lyase: LBPG_02663; cysteine-S-conjugate beta-lyase: LBPG_00064, LBPG_02471.
  3-Sulfino-L-alanine <=> L-Alanine + Sulfur dioxide (R00863, EC 4.1.1.12). Catalysed by aspartate 4-decarboxylase: LBPG_01343.
  Mercaptopyruvate => 3-Mercaptolactate. 3-Mercaptolactate + NAD+ <=> Mercaptopyruvate + NADH + H+ (R03104, EC 1.1.1.27). Catalysed by L-lactate dehydrogenase: LBPG_01171, LBPG_01112, LBPG_02694.
  L-Cystine => Thiocysteine. L-Cystine + H2O <=> Pyruvate + Ammonia + Thiocysteine (R02408, EC 4.4.1.13). Catalysed by cysteine-S-conjugate beta-lyase: LBPG_02663; cysteine-S-conjugate beta-lyase: LBPG_00064, LBPG_02471.
  L-Serine => Dehydroalanine. L-Serine <=> Dehydroalanine + H2O (R00590, EC 4.3.1.17). Catalysed by L-serine dehydratase: LBPG_00620, LBPG_00619.
  O-Phospho-L-serine => L-Cysteine. O-Phospho-L-serine + Hydrogen sulfide <=> L-Cysteine + Orthophosphate (R07274, EC 2.5.1.47). Catalysed by cysteine synthase: LBPG_02661.
  L-Methionine S-oxide => L-Methionine. L-Methionine + Thioredoxin disulfide + H2O <=> L-Methionine S-oxide + Thioredoxin (R02025, EC 1.8.4.14). Catalysed by L-methionine (R)-S-oxide reductase: LBPG_00583.

Modules complete in this genome
  Cysteine biosynthesis, serine => cysteine (M00021)
